# Rhamnolipid Biosynthesis RL(12:1(3-OH,6Z)/14:1(3-OH,5Z)) (PW123740)

Organism: Pseudomonas aeruginosa
Category: Metabolic

## Reactions among these elements
1. 2 (3R)-3-Hydroxyacyl-[acyl-carrier protein]  + Water => HAA(12:1(3-OH,6Z)/14:1(3-OH,5Z)) + Hydrogen Ion + 2 [Acyl-carrier protein]; catalysed by Rhamnosyltransferase subunit A (rhlA)
2. Glucose 6-phosphate <=> Glucose 1-phosphate; catalysed by Phosphomannomutase/phosphoglucomutase (algC)
3. Thymidine 5'-triphosphate + Glucose 1-phosphate => dTDP-D-glucose + Pyrophosphate; catalysed by Glucose-1-phosphate thymidylyltransferase
4. dTDP-D-glucose => dTDP-4-dehydro-6-deoxy-D-glucose + Water; catalysed by dTDP-glucose 4,6-dehydratase
5. dTDP-4-dehydro-6-deoxy-D-glucose <=> dTDP-4-dehydro-β-L-rhamnose; catalysed by dTDP-4-dehydrorhamnose 3,5-epimerase (rmlC)
6. dTDP-4-dehydro-β-L-rhamnose + NADPH + Hydrogen Ion => NADP + dTDP-β-L-rhamnose; catalysed by dTDP-4-Dehydrorhamnose reductase, dTDP-4-dehydrorhamnose reductase

## Proteins
Phosphomannomutase/phosphoglucomutase (algC, P26276); dTDP-4-dehydrorhamnose 3,5-epimerase (rmlC, Q7AYQ8); dTDP-4-dehydrorhamnose 3,5-epimerase (rmlC, Q9HU21); 3-(3-Hydroxydecanoyloxy)decanoate synthase (rhlA, Q51559); Glucose-1-phosphate thymidylyltransferase; dTDP-glucose 4,6-dehydratase; dTDP-4-dehydrorhamnose reductase; Rhamnosyltransferase chain B; Rhamnosyltransferase 2

## Genes in the diagram
rmlA, rmlB, rmlD, rhlB, rhlC

## Metabolites
(3R)-3-Hydroxyacyl-[acyl-carrier protein] ; [ACP]; [Acyl-carrier protein]; diRL(12:1(3-OH,6Z)/14:1(3-OH,5Z)); dTDP-4-dehydro-6-deoxy-D-glucose; dTDP-4-dehydro-β-L-rhamnose; dTDP-D-glucose; dTDP-β-L-rhamnose; Fatty acid; Glucose 1-phosphate; Glucose 6-phosphate; HAA(12:1(3-OH,6Z)/14:1(3-OH,5Z)); Hydrogen Ion; Magnesium; monoRL(12:1(3-OH,6Z)/14:1(3-OH,5Z)); NAD; NADP; NADPH; Pyrophosphate; Thymidine 5'-triphosphate; Water

## Summary
Rhamnolipids (RL) consist of a fatty acyl moiety composed of a 3-(3-hydroxyalkanoyloxy)alkaloid acid (HAA) and a sugar moiety composed of one or two rhamnose sugars. Rhamnolipids function as surfactants and virulence factors and are involved in biofilm formation and cell motility. The rhamnose sugar component is produced via the dTDP-L-rhamnose biosynthetic pathway which forms dTDP-L-rhamnose from glucose 6-phosphate (G6P) in five steps. First, glucose 6-phosphate is converted into glucose 1-phosphate (G1P) via the enzyme phosphoglucomutase (AlgC). Second, glucose 1-phosphate is converted into dTDP-D-glucose via the enzyme glucose-1-phosphate thymidylyltransferase (RmlA). Third, dTDP-D-glucose is converted into dTDP-4-dehydro-6-deoxy-D-glucose via the enzyme dTDP-glucose 4,6-dehydratase (RmlB). Fourth, dTDP-4-dehydro-6-deoxy-D-glucose is converted into dTDP-4-dehydro-L-rhamnose via the enzyme dTDP-4-dehydrorhamnose 3,5-epimerase (RmlC). Fifth, dTDP-4-dehydro-L-rhamnose is converted into dTDP-L-rhamnose via the enzyme dTDP-4-dehydrorhamnose reductase (RmlD). The HAA component is synthesized from 3-hydroxyacyl-[acyl-carrier protein] diverted from fatty acid biosynthesis via the enzyme 3-(3-hydroxydecanoyloxy)decanoate synthase (RhIA). The final step in rhamnolipid biosynthesis is the formation of the glycosidic link between the rhamnose sugar component and the HAA component. This is accomplished by two rhamnosyltransferases (RhlB and RhlC) which catalyze sequential glycosyl transfer reactions to first form mono-rhamnolipids (via RhIB) and then di-rhamnolipids (via RhIC). RHlA, RHlB, and RHlC are associated with the inner membrane.

## References
PMID 16160828, PMID 10521708, PMID 30919102, PMID 18326581